Cardiolipin Biosynthesis CL(12:0/i-13:0/16:0/i-24:0) (SMP0267582)

Organism: Mus musculus
Category: Metabolite Pathway / Metabolic

Summary
Cardiolipin (CL) is an important component of the inner mitochondrial membrane where it constitutes about 20% of the total lipid composition. It is essential for the optimal function of numerous enzymes that are involved in mitochondrial energy metabolism (Wikipedia). Cardiolipin biosynthesis occurs mainly in the mitochondria, but there also exists an alternative synthesis route for CDP-diacylglycerol that takes place in the endoplasmic reticulum. This second route may supplement this pathway. All membrane-localized enzymes are coloured dark green in the image. First, dihydroxyacetone phosphate (or glycerone phosphate) from glycolysis is used by the cytosolic enzyme glycerol-3-phosphate dehydrogenase [NAD(+)] to synthesize sn-glycerol 3-phosphate. Second, the mitochondrial outer membrane enzyme glycerol-3-phosphate acyltransferase esterifies an acyl-group to the sn-1 position of sn-glycerol 3-phosphate to form 1-acyl-sn-glycerol 3-phosphate (lysophosphatidic acid or LPA). Third, the enzyme 1-acyl-sn-glycerol-3-phosphate acyltransferase converts LPA into phosphatidic acid (PA or 1,2-diacyl-sn-glycerol 3-phosphate) by esterifying an acyl-group to the sn-2 position of the glycerol backbone. PA is then transferred to the inner mitochondrial membrane to continue cardiolipin synthesis. Fourth, magnesium-dependent phosphatidate cytidylyltransferase catalyzes the conversion of PA into CDP-diacylglycerol. Fifth, CDP-diacylglycerol--glycerol-3-phosphate 3-phosphatidyltransferase synthesizes phosphatidylglycerophosphate (PGP). Sixth, phosphatidylglycerophosphatase and protein-tyrosine phosphatase dephosphorylates PGP to form phosphatidylglycerol (PG). Last, cardiolipin synthase catalyzes the synthesis of cardiolipin by transferring a phosphatidyl group from a second CDP-diacylglycerol to PG. It requires a divalent metal cation cofactor.

References
PMID 3027100, PMID 3755721, PMID 3015943, PMID 1721057, PMID 16682971, PMID 16141072